SRR9220730.asm1 (Gibbons-Lab/2021_microbiome_course_data): Transport
Organism: an organism or community that the file does not name
159 reactions and 105 genes.
The model file names no subsystems; reactions are grouped by the subsystem or pathway that their identifiers have in BiGG, VMH, KEGG or MetaCyc, so a group may be only a fragment of its pathway.

1. 2 Phosphoglycolate transport inout via proton symport
   2-Phosphoglycolate [extracellular space] + H+ [extracellular space] <-> 2-Phosphoglycolate [cytosol] + H+ [cytosol]

2. 3 methylbutanoic acid transport H symport
   3 methylbutanoic acid [cytosol] + H+ [cytosol] <-> 3 methylbutanoic acid [extracellular space] + H+ [extracellular space]

3. Trans-4-Hydroxy-L-proline transport (transport mechanism unknown - evidence from biolog data)
   Trans 4 Hydroxy L proline [extracellular space] <-> Trans 4 Hydroxy L proline [cytosol]

4. Acetoacetate transport (transport mechanism unknown - evidence from biolog data)
   Acetoacetate [extracellular space] <-> Acetoacetate [cytosol]

5. N-Acetyl-D-glucosamine transport via PEP:Pyr PTS
   N-Acetyl-D-glucosamine [extracellular space] + Phosphoenolpyruvate [cytosol] -> N-Acetyl-D-glucosamine 6-phosphate [cytosol] + Pyruvate [cytosol]
   Genes: k141_25_10 or k141_30_77 or (k141_25_10 and k141_30_77)

6. Galactose transport via PTS
   D-Galactose [extracellular space] + Phosphoenolpyruvate [cytosol] <-> D-Galactose 6-phosphate [cytosol] + Pyruvate [cytosol]
   Genes: k141_25_10

7. L-alanine transport via ABC system
   L-Alanine [extracellular space] + ATP [cytosol] + H2O [cytosol] -> ADP [cytosol] + L-Alanine [cytosol] + H+ [cytosol] + Phosphate [cytosol]
   Genes: k141_43_5 or k141_50_17 or k141_59_42 or (k141_32_43 and k141_32_44 and k141_32_45 and k141_32_46)

8. ARBT6Pt
   Arbutin 6-phosphate [extracellular space] <-> Arbutin 6-phosphate [cytosol]

9. Arbutin transport via PEPPyr PTS
   Arbutin [extracellular space] + Phosphoenolpyruvate [cytosol] -> Arbutin 6-phosphate [cytosol] + Pyruvate [cytosol]
   Genes: k141_25_10 or (k141_25_10 and k141_30_77)

10. L-arabinose transport via ABC system, EC 3.6.3.17
   L-Arabinose [extracellular space] + ATP [cytosol] + H2O [cytosol] -> ADP [cytosol] + L-Arabinose [cytosol] + H+ [cytosol] + Phosphate [cytosol]
   Genes: k141_25_166 or (k141_46_29 and k141_48_41 and k141_58_171)

11. L-arabinose transport via proton symport
   L-Arabinose [extracellular space] + H+ [extracellular space] -> L-Arabinose [cytosol] + H+ [cytosol]
   Genes: k141_30_76 or k141_48_40

12. L-ascorbate transport via PEP:Pyr PTS
   L-Ascorbate [extracellular space] + Phosphoenolpyruvate [cytosol] -> L-ascorbate-6-phosphate [cytosol] + Pyruvate [cytosol]
   Genes: k141_25_10

13. Arsenite transport via diffusion (extracellular to cytoplasm)
   Arsenite [cytosol] <-> Arsenite [extracellular space]

14. L-aspartate transport via ABC system, EC 3.6.3.21
   L-Aspartate [extracellular space] + ATP [cytosol] + H2O [cytosol] -> ADP [cytosol] + L-Aspartate [cytosol] + H+ [cytosol] + Phosphate [cytosol]
   Genes: k141_43_5 or k141_50_17 or k141_59_42 or (k141_50_17 and k141_59_42)

15. Beta Alanine transport in via proton symport
   Beta-Alanine [extracellular space] + H+ [extracellular space] -> Beta-Alanine [cytosol] + H+ [cytosol]
   Genes: k141_39_14

16. Biotin ABC transporter
   ATP [cytosol] + Biotin [extracellular space] + H2O [cytosol] -> ADP [cytosol] + Biotin [cytosol] + H+ [cytosol] + Phosphate [cytosol]
   Genes: k141_59_7

17. Calcium efflux  via ABC system, EC 3.6.3.8
   ATP [cytosol] + Calcium [cytosol] + H2O [cytosol] -> ADP [cytosol] + Calcium [extracellular space] + H+ [cytosol] + Phosphate [cytosol]
   Genes: k141_26_11

18. Cadmium transport out via ABC system, EC 3.6.3.3, 3.6.3.46
   ATP [cytosol] + Cadmium [cytosol] + H2O [cytosol] -> ADP [cytosol] + Cadmium [extracellular space] + H+ [cytosol] + Phosphate [cytosol]
   Genes: k141_23_16

19. Cellobiose transport via ATP transporter
   ATP [cytosol] + Cellobiose [extracellular space] + H2O [cytosol] -> ADP [cytosol] + Cellobiose [cytosol] + H+ [cytosol] + Phosphate [cytosol]
   Genes: k141_19_22 and k141_37_18 and k141_69_26

20. Choline transport via ABC system
   ATP [cytosol] + Choline [extracellular space] + H2O [cytosol] -> ADP [cytosol] + Choline [cytosol] + H+ [cytosol] + Phosphate [cytosol]
   Genes: k141_31_68 or (k141_31_10 and k141_52_16 and k141_52_28)

21. COAt
   CoA [extracellular space] <-> CoA [cytosol]

22. L-cysteine transport via ABC system, EC 3.6.3.21
   ATP [cytosol] + L-Cysteine [extracellular space] + H2O [cytosol] -> ADP [cytosol] + L-Cysteine [cytosol] + H+ [cytosol] + Phosphate [cytosol]
   Genes: k141_43_5 or k141_50_17 or k141_59_42 or (k141_59_42 and k141_59_44)

23. D-alanine transport via proton symport
   D-Alanine [extracellular space] + H+ [extracellular space] -> D-Alanine [cytosol] + H+ [cytosol]
   Genes: k141_35_13 or k141_35_17

24. Dextrin transport in via proton symport
   Dextrin [extracellular space] + H+ [extracellular space] -> Dextrin [cytosol] + H+ [cytosol]

25. Dipeptide transport via ABC system  ala asp
   Ala L asp L [extracellular space] + ATP [cytosol] + H2O [cytosol] -> ADP [cytosol] + Ala L asp L [cytosol] + H+ [cytosol] + Phosphate [cytosol]
   Genes: k141_19_24 and k141_71_36 and k141_71_73

26. Dipeptide transport via ABC system  gly glu
   ATP [cytosol] + Gly glu L [extracellular space] + H2O [cytosol] -> ADP [cytosol] + Gly glu L [cytosol] + H+ [cytosol] + Phosphate [cytosol]
   Genes: k141_19_24 and k141_71_36 and k141_71_73

27. Dipeptide transport via ABC system  met ala
   ATP [cytosol] + H2O [cytosol] + Met L ala L C8H16N2O3S [extracellular space] -> ADP [cytosol] + H+ [cytosol] + Met L ala L C8H16N2O3S [cytosol] + Phosphate [cytosol]
   Genes: k141_19_24 and k141_71_36 and k141_71_73

28. Dipeptide transport via ABC system  gly asp
   ATP [cytosol] + Gly asp L [extracellular space] + H2O [cytosol] -> ADP [cytosol] + Gly asp L [cytosol] + H+ [cytosol] + Phosphate [cytosol]
   Genes: k141_19_24 and k141_71_36 and k141_71_73

29. Dipeptide transport via ABC system  gly pro L
   ATP [cytosol] + Gly pro L C7H12N2O3 [extracellular space] + H2O [cytosol] -> ADP [cytosol] + Gly pro L C7H12N2O3 [cytosol] + H+ [cytosol] + Phosphate [cytosol]
   Genes: k141_19_24 and k141_71_36 and k141_71_73

30. Dipeptide transport via ABC system  cgly
   ATP [cytosol] + Cys Gly [extracellular space] + H2O [cytosol] -> ADP [cytosol] + Cys Gly [cytosol] + H+ [cytosol] + Phosphate [cytosol]
   Genes: k141_19_24 and k141_71_36 and k141_71_73

31. Dipeptide transport via ABC system  ala glu
   Ala L glu L [extracellular space] + ATP [cytosol] + H2O [cytosol] -> ADP [cytosol] + Ala L glu L [cytosol] + H+ [cytosol] + Phosphate [cytosol]
   Genes: k141_19_24 and k141_71_36 and k141_71_73

32. Dipeptide transport via ABC system  gly asn
   ATP [cytosol] + Gly asn L [extracellular space] + H2O [cytosol] -> ADP [cytosol] + Gly asn L [cytosol] + H+ [cytosol] + Phosphate [cytosol]
   Genes: k141_19_24 and k141_71_36 and k141_71_73

33. 5-Deoxy-D-ribose transport by diffusion
   5'-deoxyribose [cytosol] -> 5'-deoxyribose [extracellular space]

34. D-serine transport via proton symport
   H+ [extracellular space] + D-Serine [extracellular space] -> H+ [cytosol] + D-Serine [cytosol]
   Genes: k141_35_13 or k141_35_17

35. 1-deoxy-d-xyluose transport
   1-deoxy-D-xylulose [extracellular space] <-> 1-deoxy-D-xylulose [periplasm]

36. Iron (II) transport via ABC system
   ATP [cytosol] + Fe2+ [extracellular space] + H2O [cytosol] -> ADP [cytosol] + Fe2+ [cytosol] + H+ [cytosol] + Phosphate [cytosol]
   Genes: k141_42_9 or k141_69_15 or k141_71_20

37. Iron (III) transport via ABC system, EC 3.6.3.30
   ATP [cytosol] + Iron (Fe3+) [extracellular space] + H2O [cytosol] -> ADP [cytosol] + Iron (Fe3+) [cytosol] + H+ [cytosol] + Phosphate [cytosol]
   Genes: k141_25_87 or k141_30_122 or k141_37_14 or k141_42_9 or k141_58_45 or k141_71_20

38. Ferric iron uptake, plasma membrane
   Iron (Fe3+) [extracellular space] <-> Iron (Fe3+) [cytosol]
   Genes: k141_46_76

39. Iron  III  dicitrate transport via ABC system
   ATP [cytosol] + 2 Citrate [extracellular space] + Iron (Fe3+) [extracellular space] + H2O [cytosol] -> ADP [cytosol] + 2 Citrate [cytosol] + Iron (Fe3+) [cytosol] + H+ [cytosol] + Phosphate [cytosol]
   Genes: k141_32_7 or k141_71_20

40. D-fructose transport via PEP:Pyr PTS
   D-Fructose [extracellular space] + Phosphoenolpyruvate [cytosol] -> D-Fructose 1-phosphate [cytosol] + Pyruvate [cytosol]
   Genes: k141_25_10

41. D-fructose transport in via proton symport (periplasm)
   D-Fructose [periplasm] + H+ [periplasm] -> D-Fructose [cytosol] + H+ [cytosol]
   Genes: k141_30_76

42. Galactitol transport via PEP:Pyr PTS
   Galactitol [extracellular space] + Phosphoenolpyruvate [cytosol] -> Galactitol 1-phosphate [cytosol] + Pyruvate [cytosol]
   Genes: k141_25_10

43. D-galactose transport via ABC system, EC 3.6.3.17
   ATP [cytosol] + D-Galactose [extracellular space] + H2O [cytosol] -> ADP [cytosol] + D-Galactose [cytosol] + H+ [cytosol] + Phosphate [cytosol]
   Genes: k141_30_84 or k141_50_4

44. D galactose transport in via proton symport
   D-Galactose [extracellular space] + H+ [extracellular space] -> D-Galactose [cytosol] + H+ [cytosol]
   Genes: k141_30_76 or k141_61_21

45. D-glucosamine transport via PEP:Pyr PTS
   D-Glucosamine [extracellular space] + Phosphoenolpyruvate [cytosol] -> D-Glucosamine 6-phosphate [cytosol] + Pyruvate [cytosol]
   Genes: k141_25_10 or k141_30_77

46. D-glucose transport via ABC system, EC 3.6.3.17
   ATP [cytosol] + D-Glucose [extracellular space] + H2O [cytosol] -> ADP [cytosol] + D-Glucose [cytosol] + H+ [cytosol] + Phosphate [cytosol]
   Genes: k141_30_84 or (k141_25_169 and k141_46_106) or (k141_46_106 and k141_63_1) or (k141_32_27 and k141_48_41 and k141_63_1 and k141_63_29)

47. D-glucose transport via PEP:Pyr PTS
   D-Glucose [extracellular space] + Phosphoenolpyruvate [cytosol] -> D-Glucose 6-phosphate [cytosol] + Pyruvate [cytosol]
   Genes: k141_25_10 or k141_30_77 or (k141_25_10 and k141_30_77)

48. L-glutamine transport via ABC system, EC 3.6.3.21
   ATP [cytosol] + L-Glutamine [extracellular space] + H2O [cytosol] -> ADP [cytosol] + L-Glutamine [cytosol] + H+ [cytosol] + Phosphate [cytosol]
   Genes: k141_43_5 or k141_50_17 or k141_58_142 or k141_59_42 or (k141_43_5 and k141_59_43) or (k141_43_6 and k141_50_17) or (k141_50_16 and k141_58_142) or (k141_50_15 and k141_50_16 and k141_50_17 and k141_59_42) or (k141_59_42 and k141_59_43 and k141_59_44 and k141_59_45)

49. Glucan transport via ATP transporter
   ATP [cytosol] + Beta-1,3/1,4-glucan (Barley, n=6, Glc beta1->3,4 Glc) [extracellular space] + H2O [cytosol] -> ADP [cytosol] + Beta-1,3/1,4-glucan (Barley, n=6, Glc beta1->3,4 Glc) [cytosol] + H+ [cytosol] + Phosphate [cytosol]

50. Glucan transport via ATP transporter
   ATP [cytosol] + Beta-1,3/1,4-glucan (Barley, n=4, Glc beta1->3,4 Glc) [extracellular space] + H2O [cytosol] -> ADP [cytosol] + Beta-1,3/1,4-glucan (Barley, n=4, Glc beta1->3,4 Glc) [cytosol] + H+ [cytosol] + Phosphate [cytosol]

51. L-glutamate transport via ABC system, EC 3.6.3.21
   ATP [cytosol] + L-Glutamate [extracellular space] + H2O [cytosol] -> ADP [cytosol] + L-Glutamate [cytosol] + H+ [cytosol] + Phosphate [cytosol]
   Genes: k141_43_5 or k141_50_17 or k141_59_42 or (k141_43_6 and k141_50_17) or (k141_50_17 and k141_59_42)

52. Glycine betaine transport via ABC system
   ATP [cytosol] + Glycine betaine [extracellular space] + H2O [cytosol] -> ADP [cytosol] + Glycine betaine [cytosol] + H+ [cytosol] + Phosphate [cytosol]
   Genes: k141_24_13 or k141_31_68 or (k141_31_10 and k141_52_16 and k141_52_28)

53. Sn-Glycerol 3-phosphate transport via ABC system, EC 3.6.3.20
   ATP [cytosol] + Glycerol 3-phosphate [extracellular space] + H2O [cytosol] -> ADP [cytosol] + Glycerol 3-phosphate [cytosol] + H+ [cytosol] + Phosphate [cytosol]
   Genes: (k141_35_4 and k141_48_41) or (k141_30_84 and k141_32_27 and k141_63_1)

54. Glycine transport via ABC system
   ATP [cytosol] + Glycine [periplasm] + H2O [cytosol] -> ADP [cytosol] + Glycine [cytosol] + H+ [cytosol] + Phosphate [cytosol]
   Genes: (k141_50_15 and k141_50_17 and k141_59_43) or (k141_32_43 and k141_32_44 and k141_32_45 and k141_32_46)

55. Glutathione transport
   ATP [cytosol] + Reduced glutathione [extracellular space] + H2O [cytosol] -> ADP [cytosol] + Reduced glutathione [cytosol] + H+ [cytosol] + Phosphate [cytosol]
   Genes: k141_71_36 or (k141_19_23 and k141_71_36) or (k141_19_24 and k141_71_36) or (k141_50_17 and k141_59_42) or (k141_59_42 and k141_59_44) or (k141_19_23 and k141_19_24 and k141_71_36) or (k141_58_166 and k141_58_167 and k141_71_36)

56. H2s transport (diffusion)
   Hydrogen sulfide [cytosol] <-> Hydrogen sulfide [extracellular space]
   Genes: none (spontaneous)

57. Hexanesulfonate transport via ABC system
   ATP [cytosol] + H2O [cytosol] + Hexanesulfonate [extracellular space] -> ADP [cytosol] + H+ [cytosol] + Hexanesulfonate [cytosol] + Phosphate [cytosol]
   Genes: k141_25_128

58. L-histidine transport via ABC system, EC 3.6.3.21
   ATP [cytosol] + H2O [cytosol] + L-Histidine [extracellular space] -> ADP [cytosol] + H+ [cytosol] + L-Histidine [cytosol] + Phosphate [cytosol]
   Genes: k141_43_5 or k141_50_17 or k141_59_42

59. L histidine reversible transport via proton symport
   H+ [extracellular space] + L-Histidine [extracellular space] -> H+ [cytosol] + L-Histidine [cytosol]
   Genes: k141_39_14

60. Hydroxymethl pyrimidine phosphate ABC transport
   4-Amino-5-hydroxymethyl-2-methylpyrimidine [extracellular space] + ATP [cytosol] + H2O [cytosol] -> 4-Amino-5-hydroxymethyl-2-methylpyrimidine [cytosol] + ADP [cytosol] + H+ [cytosol] + Phosphate [cytosol]
   Genes: k141_58_77

61. L-isoleucine transport via ABC system
   ATP [cytosol] + H2O [cytosol] + L-Isoleucine [extracellular space] -> ADP [cytosol] + H+ [cytosol] + L-Isoleucine [cytosol] + Phosphate [cytosol]
   Genes: k141_43_5 or k141_50_17 or k141_59_42 or (k141_32_43 and k141_32_44 and k141_32_45 and k141_32_46)

62. L isoleucine reversible transport via proton symport
   H+ [extracellular space] + L-Isoleucine [extracellular space] -> H+ [cytosol] + L-Isoleucine [cytosol]
   Genes: k141_30_113 or k141_38_45 or (k141_30_112 and k141_30_113)

63. Myo-Inositol transport (transport mechanism unknown - evidence from biolog data)
   Myo-Inositol [extracellular space] <-> Myo-Inositol [cytosol]

64. Inositol transport in via ABC transport
   ATP [cytosol] + H2O [cytosol] + Myo-Inositol [extracellular space] -> ADP [cytosol] + H+ [cytosol] + Myo-Inositol [cytosol] + Phosphate [cytosol]
   Genes: k141_63_1

65. Inositol transport in via proton symport
   H+ [extracellular space] + Myo-Inositol [extracellular space] -> H+ [cytosol] + Myo-Inositol [cytosol]
   Genes: k141_30_76 or k141_71_66

66. Lactose transport via ABC system (import)
   ATP [cytosol] + H2O [cytosol] + Lactose [extracellular space] -> ADP [cytosol] + H+ [cytosol] + Lactose [cytosol] + Phosphate [cytosol]
   Genes: (k141_23_2 and k141_58_177) or (k141_25_169 and k141_46_106)

67. Cysteate transport via ABC system
   L-Cysteate [extracellular space] + ATP [cytosol] + H2O [cytosol] -> L-Cysteate [cytosol] + ADP [cytosol] + H+ [cytosol] + Phosphate [cytosol]
   Genes: k141_25_128

68. L-leucine transport via ABC system
   ATP [cytosol] + H2O [cytosol] + L-Leucine [extracellular space] -> ADP [cytosol] + H+ [cytosol] + L-Leucine [cytosol] + Phosphate [cytosol]
   Genes: k141_43_5 or k141_50_17 or k141_59_42 or (k141_32_43 and k141_32_44 and k141_32_45 and k141_32_46)

69. L-leucine transport in via sodium symport
   L-Leucine [periplasm] + Sodium [periplasm] <-> L-Leucine [cytosol] + Sodium [cytosol]
   Genes: k141_38_45

70. L leucine reversible transport via proton symport
   H+ [extracellular space] + L-Leucine [extracellular space] -> H+ [cytosol] + L-Leucine [cytosol]
   Genes: k141_30_113 or k141_38_45 or k141_58_156 or (k141_30_112 and k141_30_113)

71. Lipoate transport via proton symport
   H+ [extracellular space] + Lipoate [extracellular space] -> H+ [cytosol] + Lipoate [cytosol]
   Genes: k141_43_49

72. Laminoribiose transport via ABC-transporter
   ATP [cytosol] + H2O [cytosol] + Laminaribiose [extracellular space] -> ADP [cytosol] + H+ [cytosol] + Laminaribiose [cytosol] + Phosphate [cytosol]
   Genes: k141_30_84

73. MALTHPabc
   ATP [cytosol] + H2O [cytosol] + Maltoheptaose [extracellular space] -> ADP [cytosol] + H+ [cytosol] + Maltoheptaose [cytosol] + Phosphate [cytosol]
   Genes: k141_46_106 and k141_63_1

74. Maltohexaose transport via ABC system
   ATP [cytosol] + H2O [cytosol] + Maltohexaose [extracellular space] -> ADP [cytosol] + H+ [cytosol] + Maltohexaose [cytosol] + Phosphate [cytosol]
   Genes: k141_16_18 and k141_58_171 and k141_63_1

75. Maltotriose transport via ABC system, EC 3.6.3
   ATP [cytosol] + H2O [cytosol] + Maltotriose [extracellular space] -> ADP [cytosol] + H+ [cytosol] + Maltotriose [cytosol] + Phosphate [cytosol]
   Genes: k141_30_84 or (k141_16_18 and k141_58_171 and k141_63_1)

76. Maltose transport via ABC system, EC 3.6.3.19
   ATP [cytosol] + H2O [cytosol] + Maltose [extracellular space] -> ADP [cytosol] + H+ [cytosol] + Maltose [cytosol] + Phosphate [cytosol]
   Genes: k141_30_84 or k141_63_1 or (k141_16_11 and k141_32_27) or (k141_16_18 and k141_58_171) or (k141_25_169 and k141_46_106) or (k141_30_84 and k141_32_27) or (k141_46_106 and k141_46_107) or (k141_46_106 and k141_63_1) or (k141_46_107 and k141_48_40) or (k141_32_27 and k141_48_41 and k141_63_1 and k141_63_29)

77. Maltose transport via PEP:Pyr PTS
   Maltose [extracellular space] + Phosphoenolpyruvate [cytosol] -> Maltose 6'-phosphate [cytosol] + Pyruvate [cytosol]
   Genes: k141_25_10 or k141_30_77

78. D-Malate transport (transport mechanism unknown - evidence from biolog data)
   D-Malate [extracellular space] <-> D-Malate [cytosol]

79. Mannobiose transport via ABC transporter
   ATP [cytosol] + H2O [cytosol] + Mannobiose (beta-1,4) [extracellular space] -> ADP [cytosol] + H+ [cytosol] + Mannobiose (beta-1,4) [cytosol] + Phosphate [cytosol]
   Genes: k141_19_22 and k141_37_18 and k141_69_26

80. Mannotriose transport via ABC transporter
   ATP [cytosol] + H2O [cytosol] + Mannotriose (beta-1,4) [extracellular space] -> ADP [cytosol] + H+ [cytosol] + Mannotriose (beta-1,4) [cytosol] + Phosphate [cytosol]
   Genes: k141_19_22 and k141_37_18 and k141_69_26

81. D-mannose transport via PEP:Pyr PTS
   D-Mannose [extracellular space] + Phosphoenolpyruvate [cytosol] -> D-Mannose 6-phosphate [cytosol] + Pyruvate [cytosol]
   Genes: k141_25_10

82. Melibiose transport via ABC system (import)
   ATP [cytosol] + H2O [cytosol] + Melibiose [extracellular space] -> ADP [cytosol] + H+ [cytosol] + Melibiose [cytosol] + Phosphate [cytosol]
   Genes: k141_30_84

83. D-methionine transport via ABC system
   ATP [cytosol] + H2O [cytosol] + D-Methionine [extracellular space] -> ADP [cytosol] + H+ [cytosol] + D-Methionine [cytosol] + Phosphate [cytosol]
   Genes: k141_31_9 or (k141_25_114 and k141_31_9) or (k141_31_10 and k141_31_9) or (k141_31_10 and k141_31_8 and k141_31_9) or (k141_43_6 and k141_50_17 and k141_59_42)

84. L-Methionine S-oxide transport via ABC system
   ATP [cytosol] + H2O [cytosol] + L-Methionine Sulfoxide [extracellular space] -> ADP [cytosol] + H+ [cytosol] + L-Methionine Sulfoxide [cytosol] + Phosphate [cytosol]
   Genes: k141_31_10 or (k141_31_10 and k141_31_8)

85. L-Methionine R-oxide transport via ABC system
   ATP [cytosol] + H2O [cytosol] + L-methionine-R-sulfoxide [extracellular space] -> ADP [cytosol] + H+ [cytosol] + L-methionine-R-sulfoxide [cytosol] + Phosphate [cytosol]
   Genes: k141_31_10 or (k141_31_10 and k141_31_8)

86. L methionine R oxide transport via ABC system
   ATP [cytosol] + H2O [cytosol] + L methionine R oxide [extracellular space] -> ADP [cytosol] + H+ [cytosol] + L methionine R oxide [cytosol] + Phosphate [cytosol]
   Genes: k141_31_9 or (k141_43_6 and k141_50_17 and k141_59_42)

87. L methionine S oxide transport via ABC system
   ATP [cytosol] + H2O [cytosol] + L Methionine S oxide [extracellular space] -> ADP [cytosol] + H+ [cytosol] + L Methionine S oxide [cytosol] + Phosphate [cytosol]
   Genes: k141_31_9 or (k141_43_6 and k141_50_17 and k141_59_42)

88. L-methionine transport via ABC system
   ATP [cytosol] + H2O [cytosol] + L-Methionine [extracellular space] -> ADP [cytosol] + H+ [cytosol] + L-Methionine [cytosol] + Phosphate [cytosol]
   Genes: k141_31_10 or k141_31_9 or k141_43_5 or k141_50_17 or k141_59_42 or (k141_31_10 and k141_31_9) or (k141_31_10 and k141_31_8 and k141_31_9) or (k141_43_6 and k141_50_17 and k141_59_42)

89. D-Mannitol 1-phosphate transport (transport mechanism unknown - evidence from biolog data)
   D-Mannitol 1-phosphate [extracellular space] <-> D-Mannitol 1-phosphate [cytosol]

90. Mannitol transport via PEP:Pyr PTS
   D-Mannitol [extracellular space] + Phosphoenolpyruvate [cytosol] -> D-Mannitol 1-phosphate [cytosol] + Pyruvate [cytosol]
   Genes: k141_25_10

91. Methanesulfonate transport via ABC system
   ATP [cytosol] + H2O [cytosol] + Methanesulfonate [extracellular space] -> ADP [cytosol] + H+ [cytosol] + Methanesulfonate [cytosol] + Phosphate [cytosol]
   Genes: k141_25_128

92. Nickel transport via ABC system, EC 3.6.3.24
   ATP [cytosol] + H2O [cytosol] + Nickel [extracellular space] -> ADP [cytosol] + H+ [cytosol] + Nickel [cytosol] + Phosphate [cytosol]
   Genes: k141_31_9 or k141_58_167 or k141_71_34 or (k141_19_23 and k141_71_34)

93. OXAt_1
   Oxalate [extracellular space] <-> Oxalate [cytosol]

94. L phenylalanine reversible transport via proton symport
   H+ [extracellular space] + L-Phenylalanine [extracellular space] -> H+ [cytosol] + L-Phenylalanine [cytosol]
   Genes: k141_35_17 or (k141_30_10 and k141_35_13)

95. Phosphate transport via ABC system, EC 3.6.3.27
   ATP [cytosol] + H2O [cytosol] + Phosphate [extracellular space] -> ADP [cytosol] + H+ [cytosol] + 2 Phosphate [cytosol]
   Genes: k141_25_113 or k141_25_114 or k141_25_115 or (k141_25_113 and k141_25_115) or (k141_25_114 and k141_25_115) or (k141_25_112 and k141_25_114 and k141_25_115) or (k141_25_113 and k141_25_114 and k141_25_115) or (k141_25_112 and k141_25_113 and k141_25_114 and k141_25_115)

96. Propanoyl phosphate transport (transport mechanism unknown - evidence from biolog data)
   Propanoyl phosphate [extracellular space] <-> Propanoyl phosphate [cytosol]

97. Diphosphate transport in via ABC system
   ATP [cytosol] + H2O [cytosol] + Diphosphate [extracellular space] -> ADP [cytosol] + H+ [cytosol] + Phosphate [cytosol] + Diphosphate [cytosol]
   Genes: k141_25_115

98. Diphosphate transporter,
   H+ [extracellular space] + Diphosphate [extracellular space] -> H+ [cytosol] + Diphosphate [cytosol]
   Genes: k141_31_63

99. Tripeptide Opp3 transport
   ATP [cytosol] + H2O [cytosol] + Proline-histidine-glutamine tripeptide [extracellular space] -> ADP [cytosol] + H+ [cytosol] + Phosphate [cytosol] + Proline-histidine-glutamine tripeptide [cytosol]
   Genes: k141_19_22 and k141_19_24 and k141_71_36

100. L-proline transport via ABC system
   ATP [cytosol] + H2O [cytosol] + L-Proline [extracellular space] -> ADP [cytosol] + H+ [cytosol] + Phosphate [cytosol] + L-Proline [cytosol]
   Genes: k141_24_13 or k141_43_5 or k141_50_17 or k141_59_42

101. Putrescine transport via ABC system, EC 3.6.3.31
   ATP [cytosol] + H2O [cytosol] + Putrescine [extracellular space] -> ADP [cytosol] + H+ [cytosol] + Phosphate [cytosol] + Putrescine [cytosol]
   Genes: k141_24_13 or k141_25_161 or k141_25_87 or k141_52_28 or (k141_25_87 and k141_46_107)

102. Agmatine/putrescine antiporter (periplasm)
   Agmatine [periplasm] + Putrescine [cytosol] <-> Agmatine [cytosol] + Putrescine [periplasm]
   Genes: k141_35_13

103. Riboflavin transport in via proton symport
   H+ [extracellular space] + Riboflavin C17H20N4O6 [extracellular space] -> H+ [cytosol] + Riboflavin C17H20N4O6 [cytosol]
   Genes: k141_59_7

104. L-Rhamnose transport (transport mechanism unknown - evidence from biolog data)
   L-Rhamnose [extracellular space] <-> L-Rhamnose [cytosol]

105. L-rhamnose transport (ATP-dependent)
   ATP [cytosol] + H2O [cytosol] + L-Rhamnose [extracellular space] -> ADP [cytosol] + H+ [cytosol] + Phosphate [cytosol] + L-Rhamnose [cytosol]
   Genes: k141_19_22 and k141_71_33 and k141_71_36

106. Tripeptide transport
   ATP [cytosol] + H2O [cytosol] + Serine-glutamine-glycine tripeptide [extracellular space] -> ADP [cytosol] + H+ [cytosol] + Phosphate [cytosol] + Serine-glutamine-glycine tripeptide [cytosol]
   Genes: k141_19_22 and k141_19_24 and k141_71_36

107. L-serine transport via ABC system (periplasm)
   ATP [cytosol] + H2O [cytosol] + L-Serine [periplasm] -> ADP [cytosol] + H+ [cytosol] + Phosphate [cytosol] + L-Serine [cytosol]
   Genes: k141_32_43 and k141_32_44 and k141_32_45 and k141_32_46

108. L serine reversible transport via proton symport
   H+ [extracellular space] + L-Serine [extracellular space] -> H+ [cytosol] + L-Serine [cytosol]
   Genes: k141_35_13 or k141_35_17

109. SKMt2
   H+ [extracellular space] + Shikimate [extracellular space] -> H+ [cytosol] + Shikimate [cytosol]
   Genes: k141_46_8

110. Siderophore Mediated Iron Acquisition: Staphyloferrin A transport via ABC
   ATP [cytosol] + H2O [cytosol] + Iron bound extracellular staphyloferrin B [extracellular space] -> ADP [cytosol] + Fe2+ [cytosol] + H+ [cytosol] + Phosphate [cytosol] + Staphyloferrin B [cytosol]
   Genes: k141_71_20

111. STFRNBt
   Staphyloferrin B [cytosol] -> Staphyloferrin B [extracellular space]

112. Siderophore Mediated Iron Acquisition: Staphyloferrin B transport via ABC
   ATP [cytosol] + H2O [cytosol] + Iron bound extracellular staphyloferrin A [extracellular space] -> ADP [cytosol] + Fe2+ [cytosol] + H+ [cytosol] + Phosphate [cytosol] + Staphyloferrin A [cytosol]
   Genes: k141_71_20

113. Siderophore Mediated Iron Acquisition: Staphyloferrin A export
   ATP [cytosol] + H2O [cytosol] + Staphyloferrin A [cytosol] -> ADP [cytosol] + H+ [cytosol] + Phosphate [cytosol] + Staphyloferrin A [extracellular space]
   Genes: k141_71_20

114. Spermidine transport via ABC system, EC 3.6.3.31
   ATP [cytosol] + H2O [cytosol] + Spermidine [extracellular space] -> ADP [cytosol] + H+ [cytosol] + Phosphate [cytosol] + Spermidine [cytosol]
   Genes: k141_24_13 or k141_25_161 or k141_25_87 or k141_46_107 or k141_52_28

115. Sucrose ABC transporter (periplasm)
   ATP [cytosol] + H2O [cytosol] + Sucrose [periplasm] -> ADP [cytosol] + H+ [cytosol] + Phosphate [cytosol] + Sucrose [cytosol]
   Genes: k141_46_107 and k141_48_40 and k141_63_1

116. Sucrose transport via PEP:Pyr PTS
   Phosphoenolpyruvate [cytosol] + Sucrose [extracellular space] -> Pyruvate [cytosol] + Sucrose 6-phosphate [cytosol]
   Genes: k141_25_10 or k141_30_77 or (k141_25_10 and k141_30_77)

117. Sulfate transport via ABC system, EC 3.6.3.25
   ATP [cytosol] + H2O [cytosol] + Sulfate [extracellular space] -> ADP [cytosol] + H+ [cytosol] + Phosphate [cytosol] + Sulfate [cytosol]
   Genes: k141_25_87 or k141_58_142 or (k141_25_87 and k141_32_27)

118. Sulfur diffusion
   Sulfur [extracellular space] <-> Sulfur [cytosol]
   Genes: none (spontaneous)

119. Tartrate/succinate antiporter
   Succinate [cytosol] + L-tartrate [extracellular space] <-> Succinate [extracellular space] + L-tartrate [cytosol]

120. Taurine transport via ABC system, EC 3.6.3.36
   ATP [cytosol] + H2O [cytosol] + Taurine [extracellular space] -> ADP [cytosol] + H+ [cytosol] + Phosphate [cytosol] + Taurine [cytosol]
   Genes: k141_25_128 or k141_7_13

121. Thiamine transport via ABC system
   ATP [cytosol] + H2O [cytosol] + Thiamin [extracellular space] -> ADP [cytosol] + H+ [cytosol] + Phosphate [cytosol] + Thiamin [cytosol]
   Genes: k141_58_77

122. L threonine reversible transport via proton symport
   H+ [extracellular space] + L-Threonine [extracellular space] -> H+ [cytosol] + L-Threonine [cytosol]
   Genes: k141_35_17

123. Trehalose  transport via ABC system
   ATP [cytosol] + H2O [cytosol] + Trehalose [extracellular space] -> ADP [cytosol] + H+ [cytosol] + Phosphate [cytosol] + Trehalose [cytosol]
   Genes: k141_30_84 or (k141_46_106 and k141_63_1)

124. Trehalose transport via PEP:Pyr PTS, EC 2.7.1.69
   Phosphoenolpyruvate [cytosol] + Trehalose [extracellular space] -> Pyruvate [cytosol] + Alpha,alpha'-Trehalose 6-phosphate [cytosol]
   Genes: k141_25_10

125. L tryptophan reversible transport via proton symport
   H+ [extracellular space] + L-Tryptophan [extracellular space] -> H+ [cytosol] + L-Tryptophan [cytosol]
   Genes: k141_35_13 or k141_35_17

126. Thiosulfate transport via ABC system, EC 3.6.3.25
   ATP [cytosol] + H2O [cytosol] + Thiosulfate [extracellular space] -> ADP [cytosol] + H+ [cytosol] + Phosphate [cytosol] + Thiosulfate [cytosol]
   Genes: k141_58_142

127. L tyrosine reversible transport via proton symport
   H+ [extracellular space] + L-Tyrosine [extracellular space] -> H+ [cytosol] + L-Tyrosine [cytosol]
   Genes: k141_35_13 or k141_35_17

128. Urate permease
   H+ [extracellular space] + Urate [extracellular space] -> H+ [cytosol] + Urate [cytosol]
   Genes: k141_69_49

129. Uracil transport in via proton symport
   H+ [extracellular space] + Uracil [extracellular space] -> H+ [cytosol] + Uracil [cytosol]
   Genes: k141_31_57

130. L-valine transport via ABC system
   ATP [cytosol] + H2O [cytosol] + L-Valine [extracellular space] -> ADP [cytosol] + H+ [cytosol] + Phosphate [cytosol] + L-Valine [cytosol]
   Genes: k141_43_5 or k141_50_17 or k141_59_42 or (k141_32_43 and k141_32_44 and k141_32_45 and k141_32_46)

131. L valine reversible transport via proton symport
   H+ [extracellular space] + L-Valine [extracellular space] -> H+ [cytosol] + L-Valine [cytosol]
   Genes: k141_30_113 or k141_38_45 or k141_58_156 or (k141_30_112 and k141_30_113)

132. Xanthine transport in via proton symport
   H+ [extracellular space] + Xanthine [extracellular space] -> H+ [cytosol] + Xanthine [cytosol]
   Genes: k141_69_49

133. Xylotriose ABC transport
   ATP [cytosol] + H2O [cytosol] + Xylotriose [extracellular space] -> ADP [cytosol] + H+ [cytosol] + Phosphate [cytosol] + Xylotriose [cytosol]
   Genes: k141_69_44

134. Oligo-xylan ABC transport
   ATP [cytosol] + H2O [cytosol] + Xylan (4 backbone units, 1 glcur side chain) [extracellular space] -> ADP [cytosol] + H+ [cytosol] + Phosphate [cytosol] + Xylan (4 backbone units, 1 glcur side chain) [cytosol]
   Genes: k141_69_44 or (k141_19_22 and k141_71_36)

135. Xylobiose ABC transport
   ATP [cytosol] + H2O [cytosol] + Xylobiose [extracellular space] -> ADP [cytosol] + H+ [cytosol] + Phosphate [cytosol] + Xylobiose [cytosol]
   Genes: k141_69_44

136. D-xylose transport via ABC system
   ATP [cytosol] + H2O [cytosol] + D-Xylose [extracellular space] -> ADP [cytosol] + H+ [cytosol] + Phosphate [cytosol] + D-Xylose [cytosol]
   Genes: k141_69_44 or (k141_19_22 and k141_71_36) or (k141_32_13 and k141_50_3)

137. D-xylose transport in via proton symport
   H+ [extracellular space] + D-Xylose [extracellular space] -> H+ [cytosol] + D-Xylose [cytosol]
   Genes: k141_30_76 or k141_48_40

138. Facilitated diffusion
   Folate [extracellular space] -> Folate [cytosol]
   Genes: k141_59_7

139. Acetoin transport via ABC system
   R Acetoin [extracellular space] + ATP [cytosol] + H2O [cytosol] -> R Acetoin [cytosol] + ADP [cytosol] + H+ [cytosol] + Phosphate [cytosol]
   Genes: k141_31_34 or (k141_58_140 and k141_58_142 and k141_58_45)

140. Acetoin efflux  via ABC system
   R Acetoin [cytosol] + ATP [cytosol] + H2O [cytosol] -> R Acetoin [extracellular space] + ADP [cytosol] + H+ [cytosol] + Phosphate [cytosol]
   Genes: k141_58_140 and k141_58_142 and k141_58_45

141. Cadminum transport out via antiport
   Cadmium [cytosol] + H+ [extracellular space] + Potassium [extracellular space] -> Cadmium [extracellular space] + H+ [cytosol] + Potassium [cytosol]
   Genes: k141_48_18

142. Potassium transport via uniport (facilitated diffusion)
   Potassium [extracellular space] <-> Potassium [cytosol]
   Genes: k141_63_10

143. Ammonium transport out via K+ antiport
   Potassium [cytosol] + Ammonium [extracellular space] -> Potassium [extracellular space] + Ammonium [cytosol]
   Genes: k141_46_95

144. Zinc transport out via antiport
   H+ [extracellular space] + Potassium [extracellular space] + Zinc [cytosol] -> H+ [cytosol] + Potassium [cytosol] + Zinc [extracellular space]
   Genes: k141_48_18

145. Zinc transport via ABC system, EC 3.6.3.5
   ATP [cytosol] + H2O [cytosol] + Zinc [extracellular space] -> ADP [cytosol] + H+ [cytosol] + Phosphate [cytosol] + Zinc [cytosol]
   Genes: k141_25_12 or k141_37_14 or k141_58_167 or k141_58_45 or k141_71_21 or k141_7_13

146. Cobalt (Co+2) transport via diffusion (extracellular to cytoplasm)
   Co2+ [cytosol] <-> Co2+ [extracellular space]
   Genes: k141_65_44

147. Cobalt transport via ABC system
   ATP [cytosol] + Co2+ [extracellular space] + H2O [cytosol] -> ADP [cytosol] + Co2+ [cytosol] + H+ [cytosol] + Phosphate [cytosol]
   Genes: k141_24_13 or k141_58_167 or k141_58_77 or k141_59_7 or k141_7_9

148. Copper transport via ABC system, EC 3.6.3.4
   ATP [cytosol] + Copper [extracellular space] + H2O [cytosol] -> ADP [cytosol] + Copper [cytosol] + H+ [cytosol] + Phosphate [cytosol]
   Genes: k141_25_12

149. Copper export via ATPase, EC 3.6.3.4
   ATP [cytosol] + Copper [cytosol] + H2O [cytosol] -> ADP [cytosol] + Copper [extracellular space] + H+ [cytosol] + Phosphate [cytosol]
   Genes: k141_25_12

150. Magnesium transport via ABC system, EC 3.6.3.2
   ATP [cytosol] + H2O [cytosol] + Magnesium [extracellular space] -> ADP [cytosol] + H+ [cytosol] + Magnesium [cytosol] + Phosphate [cytosol]
   Genes: k141_65_44

151. Magnesium transport in/out via permease (no H+)
   Magnesium [cytosol] <-> Magnesium [extracellular space]
   Genes: k141_65_44

152. Manganese transport via ABC system, EC 3.6.3.35
   ATP [cytosol] + H2O [cytosol] + Manganese [extracellular space] -> ADP [cytosol] + H+ [cytosol] + Manganese [cytosol] + Phosphate [cytosol]
   Genes: k141_38_58 or k141_58_45 or k141_71_21

153. T0034b, EC 3.6.3.35
   ATP [cytosol] + H2O [cytosol] + Manganese [cytosol] -> ADP [cytosol] + H+ [cytosol] + Manganese [extracellular space] + Phosphate [cytosol]
   Genes: k141_71_21

154. Manganese transport in via proton symport
   H+ [extracellular space] + Manganese [extracellular space] -> H+ [cytosol] + Manganese [cytosol]
   Genes: k141_25_175

155. Mn2t
   2 H+ [extracellular space] + Manganese [cytosol] -> 2 H+ [cytosol] + Manganese [extracellular space]
   Genes: k141_25_175

156. Molybdate transport via ABC system, EC 3.6.3.29
   ATP [cytosol] + H2O [cytosol] + Molybdate [extracellular space] -> ADP [cytosol] + H+ [cytosol] + Molybdate [cytosol] + Phosphate [cytosol]
   Genes: k141_24_13 or k141_37_14

157. T06232b, EC 3.6.3.29
   ATP [cytosol] + H2O [cytosol] + Molybdate [cytosol] -> ADP [cytosol] + H+ [cytosol] + Molybdate [extracellular space] + Phosphate [cytosol]
   Genes: k141_37_14

158. D-ribose transport via ABC system, EC 3.6.3.17
   ATP [cytosol] + H2O [cytosol] + D-Ribose [extracellular space] -> ADP [cytosol] + H+ [cytosol] + Phosphate [cytosol] + D-Ribose [cytosol]
   Genes: (k141_25_169 and k141_46_106) or (k141_32_12 and k141_50_1) or (k141_32_12 and k141_50_2) or (k141_46_106 and k141_63_1) or (k141_32_12 and k141_50_1 and k141_50_4) or (k141_32_12 and k141_50_2 and k141_50_4) or (k141_50_1 and k141_50_3 and k141_50_4) or (k141_32_27 and k141_48_41 and k141_63_1 and k141_63_29)

159. D ribose transport out via ABC system
   ATP [cytosol] + H2O [cytosol] + D-Ribose [cytosol] -> ADP [cytosol] + H+ [cytosol] + Phosphate [cytosol] + D-Ribose [extracellular space]
   Genes: k141_32_12 and k141_50_1 and k141_50_4